Oxidative Phosphorylation in Sebaldella termitidis ATCC 33386
Subsystem of KBase model GCF_000024405.1, a genome-scale metabolic model of Sebaldella termitidis ATCC 33386. It holds 4 reactions and 2 genes.
The model file names no subsystems; reactions are grouped by the subsystem or pathway that their identifiers have in BiGG, VMH, KEGG or MetaCyc, so a group may be only a fragment of its pathway.

reaction | equation | compartment | EC | gene rule | PMID
rxn08971_c0: NADH dehydrogenase (menaquinone-8 & 0 protons) | NADH + H+ + Menaquinone 8 -> NAD + Menaquinol 8 | cytosol | 1.6.5.3 | STERM_RS13565 | -
rxn08976_c0: quinone reductase | NADH + H+ + 2-Demethylmenaquinone 8 <-> NAD + 2-Demethylmenaquinol 8 | cytosol | 1.6.5.2, 1.6.5.3 | STERM_RS13565 | -
rxn08792_c0: lactate oxidation | L-Lactate + Ubiquinone-8 -> Pyruvate + Ubiquinol-8 | cytosol | 1.1.2.3 | STERM_RS13140 | -
rxn08793_c0: L-Lactate dehydrogenase (menaquinone) | L-Lactate + Menaquinone 8 -> Pyruvate + Menaquinol 8 | cytosol | 1.1.2.3 | STERM_RS13140 | -